Nucleotide Salvage Pathway in Synechocystis sp. PCC 6803
Subsystem of Synechocystis_6803 (krotlkpt/syn-growth-fit), a genome-scale metabolic model of Synechocystis sp. PCC 6803. It holds 41 reactions and 22 genes.
The model file names no subsystems; reactions are grouped by the subsystem or pathway that their identifiers have in BiGG, VMH, KEGG or MetaCyc, so a group may be only a fragment of its pathway.

reaction | equation | compartment | EC | gene rule | PMID
CBMD: Carbamate deaminase | Carbamate + 2 H+ → NH3 + CO2 | cytosol | 3.5.1.110, 4.2.1.104 | - | -
NNATr: Nicotinate-nucleotide adenylyltransferase | ATP + Nicotinate D-ribonucleotide + H+ ⇌ Diphosphate + Deamino-NAD+ | cytosol | 2.7.7.1 | sll1916 or slr0787 | -
RNDR1: Ribonucleoside-diphosphate reductase (ADP) | Thioredoxin + ADP → dADP + Thioredoxin disulfide + H2O | cytosol | 1.17.4.1 | slr0591 and slr1164 | -
NDPK8: Nucleoside-diphosphate kinase (ATP:dADP) | ATP + dADP ⇌ ADP + dATP | cytosol | 2.7.4.6 | sll1852 | -
DADK: Deoxyadenylate kinase | ATP + dAMP ⇌ ADP + dADP | cytosol | 2.7.4.3 | sll1815 or sll1059 | -
NTD6: 5'-nucleotidase (dAMP) | dAMP + H2O ⇌ Deoxyadenosine + Orthophosphate | cytosol | 3.1.3.5 | sll1108 or sll1459 | -
RNDR2: Ribonucleoside-diphosphate reductase (GDP) | GDP + Thioredoxin → dGDP + Thioredoxin disulfide + H2O | cytosol | 1.17.4.1 | slr0591 and slr1164 | -
NDPK5: Nucleoside-diphosphate kinase (ATP:dGDP) | ATP + dGDP ⇌ ADP + dGTP | cytosol | 2.7.4.6 | sll1852 | -
NTPTP1: Nucleoside triphosphate tripolyhydrolase | dGTP + H2O ⇌ Deoxyguanosine + Triphosphate | cytosol | 3.1.5.1 | sll0398 | -
DGK1: Deoxyguanylate kinase (dGMP:ATP) | ATP + dGMP ⇌ ADP + dGDP | cytosol | 2.7.4.8 | slr1123 | -
ADPT: Adenine phosphoribosyltransferase | AMP + Diphosphate ⇌ Adenine + 5-Phospho-alpha-D-ribose 1-diphosphate | cytosol | 2.4.2.7 | sll1430 | -
GUAPRT: Guanine phosphoribosyltransferase | GMP + Diphosphate ⇌ Guanine + 5-Phospho-alpha-D-ribose 1-diphosphate | cytosol | 2.4.2.7 | sll1430 | -
UPPRT: Uracil phosphoribosyltransferase | UMP + Diphosphate ⇌ Uracil + 5-Phospho-alpha-D-ribose 1-diphosphate | cytosol | 2.4.2.9 | sll0368 or sll1035 | -
NDPK1: Nucleoside-diphosphate kinase (ATP:GDP) | ATP + GDP ⇌ ADP + GTP | cytosol | 2.7.4.6 | sll1852 | -
NTD7: 5'-nucleotidase (AMP) | AMP + H2O ⇌ Adenosine + Orthophosphate | cytosol | 3.1.3.5 | sll1459 or sll1108 | -
ADK1: Adenylate kinase | ATP + AMP ⇌ 2 ADP | cytosol | 2.7.4.3 | sll1815 or sll1059 | -
NTD10: 5'-nucleotidase (XMP) | Xanthosine 5'-phosphate + H2O → Xanthosine + Orthophosphate | cytosol | 3.1.3.5 | sll1108 or sll1459 | -
NTD8: 5'-nucleotidase (dGMP) | dGMP + H2O → Deoxyguanosine + Orthophosphate | cytosol | 3.1.3.5 | sll1108 or sll1459 | -
NTD11: 5'-nucleotidase (IMP) | IMP + H2O → Inosine + Orthophosphate | cytosol | 3.1.3.5 | sll1108 or sll1459 | -
ADNCYC: Adenylate cyclase | ATP → 3',5'-Cyclic AMP + Diphosphate | cytosol | 4.6.1.1 | sll0646 or slr1991 or sll1161 or slr0698 | -
GUACYC: Guanylate cyclase | GTP → 3',5'-Cyclic GMP + Diphosphate | cytosol | 4.6.1.1 | sll0646 or slr1991 or sll1161 or slr0698 | -
CYTK1: Cytidylate kinase (CMP) | ATP + CMP ⇌ ADP + CDP | cytosol | 2.7.4.14 | sll1249 | -
NDPK3: Nucleoside-diphosphate kinase (ATP:CDP) | ATP + CDP ⇌ ADP + CTP | cytosol | 2.7.4.6 | sll1852 | -
RNDR3: Ribonucleoside-diphosphate reductase (CDP) | Thioredoxin + CDP → dCDP + Thioredoxin disulfide + H2O | cytosol | 1.17.4.1 | slr0591 and slr1164 | -
NDPK7: Nucleoside-diphosphate kinase (ATP:dCDP) | ATP + dCDP ⇌ ADP + dCTP | cytosol | 2.7.4.6 | sll1852 | -
CYTK2: Cytidylate kinase (dCMP) | ATP + dCMP ⇌ ADP + dCDP | cytosol | 2.7.4.14 | sll1249 | -
UMPK: UMP kinase | ATP + UMP ⇌ ADP + UDP | cytosol | 2.7.4.22 | sll1249 or sll0144 | -
NDPK2: Nucleoside-diphosphate kinase (ATP:UDP) | ATP + UDP ⇌ ADP + UTP | cytosol | 2.7.4.6 | sll1852 | -
DTMPK: DTMP kinase | ATP + dTMP ⇌ ADP + dTDP | cytosol | 2.7.4.9 | slr0379 | -
NDPK4: Nucleoside-diphosphate kinase (ATP:dTDP) | ATP + dTDP ⇌ ADP + dTTP | cytosol | 2.7.4.6 | sll1852 | -
URIDK2r: Uridylate kinase (dUMP) | ATP + dUMP ⇌ ADP + dUDP | cytosol | 2.7.4.9 | slr0379 | -
NDPK6: Nucleoside-diphosphate kinase (ATP:dUDP) | ATP + dUDP ⇌ ADP + dUTP | cytosol | 2.7.4.6 | sll1852 | -
DUTPDP | GTP + H2O → GMP + Diphosphate + H+ | cytosol | 3.6.1.66 | sll1005 | -
GK1: Guanylate kinase (GMP:ATP) | ATP + GMP ⇌ ADP + GDP | cytosol | 2.7.4.8 | slr1123 | -
NTD9: 5'-nucleotidase (GMP) | GMP + H2O → Guanosine + Orthophosphate | cytosol | 3.1.3.5 | sll1108 or sll1459 | -
RNDR4: Ribonucleoside-diphosphate reductase (UDP) | Thioredoxin + UDP → dUDP + Thioredoxin disulfide + H2O | cytosol | 1.17.4.1 | slr0591 and slr1164 | -
NTD1: 5'-nucleotidase (dUMP) | dUMP + H2O → Deoxyuridine + Orthophosphate | cytosol | 3.1.3.5 | sll1108 or sll1459 | -
NTD4: 5'-nucleotidase (CMP) | CMP + H2O → Cytidine + Orthophosphate | cytosol | 3.1.3.5 | sll1108 or sll1459 | -
NTD2: 5'-nucleotidase (UMP) | UMP + H2O → Uridine + Orthophosphate | cytosol | 3.1.3.5 | sll1108 or sll1459 | -
NTD3: 5'-nucleotidase (dCMP) | dCMP + H2O → Deoxycytidine + Orthophosphate | cytosol | 3.1.3.5 | sll1108 or sll1459 | -
NTD5: 5'-nucleotidase (dTMP) | dTMP + H2O → Thymidine + Orthophosphate | cytosol | 3.1.3.5 | sll1108 or sll1459 | -

Genes: sll1916, slr0787, slr0591, slr1164, sll1108, sll1459, sll1430, sll1852, slr1123, sll1815, sll1059, sll0398, sll0646, slr1991, sll1161, slr0698, sll1249, sll0144, slr0379, sll1005, sll0368, sll1035